Roseibacterium-elongatum (paromita98/RECONSTRUCTION-OF-GENOME-SCALE-METABOLIC-MODEL): 4-methylphenyl adenosylcobamide biosynthesis from adenosylcobinamide-GDP
Organism: Roseicyclus elongatus
4 reactions.

1. alpha-ribazole 5-phosphate phosphatase, EC 3.1.3.73
   H2O + alpha-Ribazole 5'-phosphate → Phosphate + alpha-Ribazole  (cytosol)
   KEGG R04594; MetaNetX MNXR104116

2. Adenosylcobalamin 5'-phosphate synthase, EC 2.7.8.26
   alpha-Ribazole + Adenosylcobinamide-GDP ⇌ H+ + GMP + Calomide  (cytosol)
   KEGG R05223; MetaNetX MNXR95469

3. adenosylcobinamide-GDP ribazoletransferase, EC 2.7.8.26
   Adenosylcobinamide-GDP + N1-(5-Phospho-alpha-D-ribosyl)-5-hydroxybenzimidazole → H+ + GMP + Coalpha-[alpha-(5-hydroxybenzimidazolyl)]-Cobeta-adenosylcobamide 5'-phosphate  (cytosol)

4. adenosylcobalamin/?-ribazole phosphatase, EC 3.1.3.73
   H2O + Coalpha-[alpha-(5-hydroxybenzimidazolyl)]-Cobeta-adenosylcobamide 5'-phosphate → Phosphate + Coalpha-[alpha-(5-hydroxybenzimidazolyl)]-Cobeta-adenosylcobamide  (cytosol)